16bestgem Ectocarpus sp6 SP: palmitate biosynthesis II (type II fatty acid synthase)
Organism: Ectocarpus
31 reactions and 45 genes.

1. acetoacetyl-[acyl-carrier protein] reductase (RXN-9514)
   an acetoacetyl-[acp] + NADPH + H+ -> a (3R)-3-hydroxybutanoyl-[acp] + NADP+  (cytosol)
   Genes: (Ecto_sp6_S_contig134_3219_1) or (Ecto_sp6_S_contig4_11548_1) or (Ecto_sp6_S_contig48_12848_1) or (Ecto_sp6_S_contig18_5224_1) or (Ecto_sp6_S_contig4_11235_1) or (Ecto_sp6_S_contig4_11235_1 and Ecto_sp6_S_contig4_11548_1) or (Ecto_sp6_S_contig53_13821_1 and Ecto_sp6_S_contig53_13820_1 and Ecto_sp6_S_contig251_7821_1 and Ecto_sp6_S_contig251_7820_1) or (Ecto_sp6_S_contig1_299_1) or (Ecto_sp6_S_contig35_10450_1)

2. (3R)-3-hydroxybutanoyl-[acyl-carrier-protein] hydratase (4.2.1.58-RXN)
   a (3R)-3-hydroxybutanoyl-[acp] -> H2O + a (2E)-but-2-enoyl-[acp]  (cytosol)
   Genes: Ecto_sp6_S_contig16_4422_1

3. crotonyl-[acp] reductase (RXN-9657)
   a (2E)-but-2-enoyl-[acp] + NADH + H+ -> a butanoyl-[acp] + NAD+  (cytosol)
   Genes: (Ecto_sp6_S_contig51_13622_1) or (Ecto_sp6_S_contig3_8965_1) or (Ecto_sp6_S_contig75_16644_1)

4. 3-oxo-hexanoyl-[acyl-carrier protein] synthase (RXN-9516)
   a butanoyl-[acp] + a malonyl-[acp] + H+ -> a 3-oxohexanoyl-[acp] + CO2 + a soluble [acyl-carrier protein]  (cytosol)
   Genes: (Ecto_sp6_S_contig12_2046_1) or (Ecto_sp6_S_contig3_9066_1) or (Ecto_sp6_S_contig97_18697_1) or (Ecto_sp6_S_contig3_9066_1 and Ecto_sp6_S_contig12_2046_1) or (Ecto_sp6_S_contig22_6860_1) or (Ecto_sp6_S_contig26_7995_1) or (Ecto_sp6_S_contig12_2045_1) or (Ecto_sp6_S_contig62_15040_1) or (Ecto_sp6_S_contig97_18697_1 and Ecto_sp6_S_contig3_9066_1 and Ecto_sp6_S_contig12_2046_1) or (Ecto_sp6_S_contig12_2052_1) or (Ecto_sp6_S_contig394_11199_1 and Ecto_sp6_S_contig394_11198_1 and Ecto_sp6_S_contig50_13461_1 and Ecto_sp6_S_contig79_16927_1 and Ecto_sp6_S_contig22_6859_1 and Ecto_sp6_S_contig2_5907_1 and Ecto_sp6_S_contig2_5906_1)

5. 3-hydroxyhexanoyl-[acyl-carrier protein] reductase (RXN-9518)
   a 3-oxohexanoyl-[acp] + NADPH + H+ -> a (3R)-3-hydroxyhexanoyl-[acp] + NADP+  (cytosol)
   Genes: (Ecto_sp6_S_contig134_3219_1) or (Ecto_sp6_S_contig4_11548_1) or (Ecto_sp6_S_contig48_12848_1) or (Ecto_sp6_S_contig18_5224_1) or (Ecto_sp6_S_contig4_11235_1) or (Ecto_sp6_S_contig4_11235_1 and Ecto_sp6_S_contig4_11548_1) or (Ecto_sp6_S_contig53_13821_1 and Ecto_sp6_S_contig53_13820_1 and Ecto_sp6_S_contig251_7821_1 and Ecto_sp6_S_contig251_7820_1) or (Ecto_sp6_S_contig1_299_1) or (Ecto_sp6_S_contig35_10450_1)

6. (3R)-3-Hydroxybutanoyl-[acyl-carrier-protein] hydro-lyase (RXN-9520)
   a (3R)-3-hydroxyhexanoyl-[acp] -> a (2E)-hex-2-enoyl-[acp] + H2O  (cytosol)
   Genes: Ecto_sp6_S_contig16_4422_1

7. trans hex-2-enoyl-[acp]-reductase (RXN-9658)
   a (2E)-hex-2-enoyl-[acp] + NADH + H+ -> a hexanoyl-[acp] + NAD+  (cytosol)
   Genes: (Ecto_sp6_S_contig51_13622_1) or (Ecto_sp6_S_contig3_8965_1) or (Ecto_sp6_S_contig75_16644_1)

8. 3-oxo-octanoyl-[acyl-carrier protein] synthase (RXN-9523)
   a hexanoyl-[acp] + a malonyl-[acp] + H+ -> a 3-oxooctanoyl-[acp] + CO2 + a soluble [acyl-carrier protein]  (cytosol)
   Genes: (Ecto_sp6_S_contig97_18697_1 and Ecto_sp6_S_contig3_9066_1 and Ecto_sp6_S_contig12_2046_1) or (Ecto_sp6_S_contig3_9066_1) or (Ecto_sp6_S_contig97_18697_1) or (Ecto_sp6_S_contig12_2046_1) or (Ecto_sp6_S_contig3_9066_1 and Ecto_sp6_S_contig12_2046_1) or (Ecto_sp6_S_contig12_2052_1) or (Ecto_sp6_S_contig394_11199_1 and Ecto_sp6_S_contig394_11198_1 and Ecto_sp6_S_contig50_13461_1 and Ecto_sp6_S_contig79_16927_1 and Ecto_sp6_S_contig22_6859_1 and Ecto_sp6_S_contig2_5907_1 and Ecto_sp6_S_contig2_5906_1) or (Ecto_sp6_S_contig22_6860_1) or (Ecto_sp6_S_contig26_7995_1) or (Ecto_sp6_S_contig12_2045_1) or (Ecto_sp6_S_contig62_15040_1)

9. 3-oxo-octanoyl-[acyl-carrier protein] reductase (RXN-9524)
   a 3-oxooctanoyl-[acp] + H+ + NADPH -> a (3R)-3-hydroxyoctanoyl-[acp] + NADP+  (cytosol)
   Genes: (Ecto_sp6_S_contig48_12848_1) or (Ecto_sp6_S_contig18_5224_1) or (Ecto_sp6_S_contig4_11548_1) or (Ecto_sp6_S_contig4_11235_1) or (Ecto_sp6_S_contig134_3219_1) or (Ecto_sp6_S_contig4_11235_1 and Ecto_sp6_S_contig4_11548_1) or (Ecto_sp6_S_contig1_299_1) or (Ecto_sp6_S_contig53_13821_1 and Ecto_sp6_S_contig53_13820_1 and Ecto_sp6_S_contig251_7821_1 and Ecto_sp6_S_contig251_7820_1) or (Ecto_sp6_S_contig35_10450_1)

10. (3R)-3-hydroxyoctanoyl-[acyl-carrier protein] hydro-lyase (oct-2-enoyl-[acyl-carrier protein]-forming) (4.2.1.59-RXN)
   a (3R)-3-hydroxyoctanoyl-[acp] -> a (2E)-oct-2-enoyl-[acp] + H2O  (cytosol)
   Genes: Ecto_sp6_S_contig16_4422_1

11. trans oct-2-enoyl-[acp] reductase (RXN-9659)
   a (2E)-oct-2-enoyl-[acp] + NADH + H+ -> an octanoyl-[acp] + NAD+  (cytosol)
   Genes: (Ecto_sp6_S_contig51_13622_1) or (Ecto_sp6_S_contig3_8965_1) or (Ecto_sp6_S_contig75_16644_1)

12. 3-oxo-decanoyl-[acyl-carrier protein] synthase (RXN-9527)
   an octanoyl-[acp] + a malonyl-[acp] + H+ -> a 3-oxodecanoyl-[acp] + CO2 + a soluble [acyl-carrier protein]  (cytosol)
   Genes: (Ecto_sp6_S_contig3_9066_1) or (Ecto_sp6_S_contig97_18697_1) or (Ecto_sp6_S_contig12_2046_1) or (Ecto_sp6_S_contig3_9066_1 and Ecto_sp6_S_contig12_2046_1) or (Ecto_sp6_S_contig12_2052_1)

13. 3-oxo-decanoyl-[acyl-carrier protein] reductase (RXN-9528)
   a 3-oxodecanoyl-[acp] + NADPH + H+ -> a (3R)-3-hydroxydecanoyl-[acp] + NADP+  (cytosol)
   Genes: (Ecto_sp6_S_contig134_3219_1) or (Ecto_sp6_S_contig4_11548_1) or (Ecto_sp6_S_contig48_12848_1) or (Ecto_sp6_S_contig18_5224_1) or (Ecto_sp6_S_contig4_11235_1) or (Ecto_sp6_S_contig4_11235_1 and Ecto_sp6_S_contig4_11548_1) or (Ecto_sp6_S_contig53_13821_1 and Ecto_sp6_S_contig53_13820_1 and Ecto_sp6_S_contig251_7821_1 and Ecto_sp6_S_contig251_7820_1) or (Ecto_sp6_S_contig1_299_1) or (Ecto_sp6_S_contig35_10450_1)

14. (3R)-3-hydroxydecanoyl-[acyl-carrier protein] hydro-lyase (RXN-9655)
   a (3R)-3-hydroxydecanoyl-[acp] -> a (2E)-dec-2-enoyl-[acp] + H2O  (cytosol)
   Genes: Ecto_sp6_S_contig16_4422_1

15. trans-Δ2-decenoyl-[acp]-reductase (RXN-9660)
   a (2E)-dec-2-enoyl-[acp] + NADH + H+ -> a decanoyl-[acp] + NAD+  (cytosol)
   Genes: (Ecto_sp6_S_contig3_8965_1) or (Ecto_sp6_S_contig51_13622_1) or (Ecto_sp6_S_contig75_16644_1)

16. 3-oxo-dodecanoyl-[acyl-carrier protein] synthase (RXN-9531)
   a decanoyl-[acp] + a malonyl-[acp] + H+ -> a 3-oxododecanoyl-[acp] + CO2 + a soluble [acyl-carrier protein]  (cytosol)
   Genes: (Ecto_sp6_S_contig3_9066_1) or (Ecto_sp6_S_contig97_18697_1) or (Ecto_sp6_S_contig12_2046_1) or (Ecto_sp6_S_contig3_9066_1 and Ecto_sp6_S_contig12_2046_1) or (Ecto_sp6_S_contig12_2052_1)

17. 3-oxo-dodecanoyl-[acyl-carrier protein] reductase (RXN-9532)
   a 3-oxododecanoyl-[acp] + NADPH + H+ -> a (3R)-3-hydroxydodecanoyl-[acp] + NADP+  (cytosol)
   Genes: (Ecto_sp6_S_contig134_3219_1) or (Ecto_sp6_S_contig4_11548_1) or (Ecto_sp6_S_contig18_5224_1) or (Ecto_sp6_S_contig4_11235_1) or (Ecto_sp6_S_contig48_12848_1) or (Ecto_sp6_S_contig1_299_1) or (Ecto_sp6_S_contig4_11235_1 and Ecto_sp6_S_contig4_11548_1) or (Ecto_sp6_S_contig53_13821_1 and Ecto_sp6_S_contig53_13820_1 and Ecto_sp6_S_contig251_7821_1 and Ecto_sp6_S_contig251_7820_1) or (Ecto_sp6_S_contig35_10450_1)

18. (3R)-3-Hydroxybutanoyl-[acyl-carrier-protein] hydro-lyase (RXN-9533)
   a (3R)-3-hydroxydodecanoyl-[acp] -> H2O + a (2E)-dodec-2-enoyl-[acp]  (cytosol)
   Genes: Ecto_sp6_S_contig16_4422_1

19. trans dodec-2-enoyl-[acp] reductase (RXN-9661)
   a (2E)-dodec-2-enoyl-[acp] + NADH + H+ -> a dodecanoyl-[acp] + NAD+  (cytosol)
   Genes: (Ecto_sp6_S_contig51_13622_1) or (Ecto_sp6_S_contig3_8965_1) or (Ecto_sp6_S_contig75_16644_1)

20. Dodecanoyl-[acyl-carrier-protein] hydrolase (3.1.2.21-RXN)
   a dodecanoyl-[acp] + H2O -> a soluble [acyl-carrier protein] + laurate + H+  (cytosol)
   Genes: (Ecto_sp6_S_contig19_5505_1) or (Ecto_sp6_S_contig78_16844_1) or (Ecto_sp6_S_contig43_12242_1) or (Ecto_sp6_S_contig78_16844_1 and Ecto_sp6_S_contig43_12242_1)

21. fatty-acid--CoA ligase (dodecanoate), peroxisomal (RXN-16393)
   laurate + coenzyme A + ATP -> lauroyl-CoA + diphosphate + AMP  (cytosol)
   Genes: (Ecto_sp6_S_contig5_13268_1 and Ecto_sp6_S_contig5_13265_1 and Ecto_sp6_S_contig5_13269_1) or (Ecto_sp6_S_contig35_10490_1) or (Ecto_sp6_S_contig22_6790_1) or (Ecto_sp6_S_contig46_12697_1) or (Ecto_sp6_S_contig5_13269_1) or (Ecto_sp6_S_contig19_5563_1) or (Ecto_sp6_S_contig49_12998_1) or (Ecto_sp6_S_contig7_16180_1) or (Ecto_sp6_S_contig5_13265_1) or (Ecto_sp6_S_contig5_13268_1) or (Ecto_sp6_S_contig5_13265_1 and Ecto_sp6_S_contig5_13269_1) or (Ecto_sp6_S_contig27_8135_1) or (Ecto_sp6_S_contig128_2542_1) or (Ecto_sp6_S_contig29_8551_1)

22. dodecanoyl-[acyl-carrier-protein]:malonyl-[acyl-carrier-protein] (RXN-9535)
   a dodecanoyl-[acp] + a malonyl-[acp] + H+ -> a 3-oxotetradecanoyl-[acp] + CO2 + a soluble [acyl-carrier protein]  (cytosol)
   Genes: (Ecto_sp6_S_contig3_9066_1) or (Ecto_sp6_S_contig97_18697_1) or (Ecto_sp6_S_contig12_2046_1) or (Ecto_sp6_S_contig3_9066_1 and Ecto_sp6_S_contig12_2046_1) or (Ecto_sp6_S_contig12_2052_1)

23. 3-oxo-meristoyl-[acyl-carrier protein] reductase (RXN-9536)
   a 3-oxotetradecanoyl-[acp] + NADPH + H+ -> a (3R)-3-hydroxytetradecanoyl-[acp] + NADP+  (cytosol)
   Genes: (Ecto_sp6_S_contig134_3219_1) or (Ecto_sp6_S_contig4_11548_1) or (Ecto_sp6_S_contig48_12848_1) or (Ecto_sp6_S_contig18_5224_1) or (Ecto_sp6_S_contig4_11235_1) or (Ecto_sp6_S_contig4_11235_1 and Ecto_sp6_S_contig4_11548_1) or (Ecto_sp6_S_contig53_13821_1 and Ecto_sp6_S_contig53_13820_1 and Ecto_sp6_S_contig251_7821_1 and Ecto_sp6_S_contig251_7820_1) or (Ecto_sp6_S_contig1_299_1) or (Ecto_sp6_S_contig35_10450_1)

24. (3R)-3-Hydroxypalmitoyl-[acyl-carrier-protein] hydro-lyase (RXN-9537)
   a (3R)-3-hydroxytetradecanoyl-[acp] -> a (2E)-tetradec-2-enoyl-[acp] + H2O  (cytosol)
   Genes: Ecto_sp6_S_contig16_4422_1

25. trans tetradec-2-enoyl-[acp] reductase (RXN-9662)
   a (2E)-tetradec-2-enoyl-[acp] + NADH + H+ -> a myristoyl-[acp] + NAD+  (cytosol)
   Genes: (Ecto_sp6_S_contig51_13622_1) or (Ecto_sp6_S_contig3_8965_1) or (Ecto_sp6_S_contig75_16644_1)

26. 3-oxo-palmitoyl-[acyl-carrier protein] synthase (RXN-9539)
   a myristoyl-[acp] + a malonyl-[acp] + H+ -> CO2 + a soluble [acyl-carrier protein] + a 3-oxohexadecanoyl-[acp]  (cytosol)
   Genes: (Ecto_sp6_S_contig12_2046_1) or (Ecto_sp6_S_contig97_18697_1) or (Ecto_sp6_S_contig3_9066_1) or (Ecto_sp6_S_contig3_9066_1 and Ecto_sp6_S_contig12_2046_1) or (Ecto_sp6_S_contig12_2052_1)

27. 3-oxo-palmitoyl-[acyl-carrier protein] reductase (RXN-9540)
   a 3-oxohexadecanoyl-[acp] + NADPH + H+ -> a (3R)-3-hydroxyhexadecanoyl-[acp] + NADP+  (cytosol)
   Genes: (Ecto_sp6_S_contig134_3219_1) or (Ecto_sp6_S_contig4_11548_1) or (Ecto_sp6_S_contig4_11235_1) or (Ecto_sp6_S_contig48_12848_1) or (Ecto_sp6_S_contig18_5224_1) or (Ecto_sp6_S_contig1_299_1)

28. (3R)-3-hydroxypalmitoyl-[acyl-carrier protein] hydro-lyase (hexadec-2-enoyl-[acyl-carrier protein]-forming) (4.2.1.61-RXN)
   a (3R)-3-hydroxyhexadecanoyl-[acp] -> H2O + a (2E)-hexadec-2-enoyl-[acp]  (cytosol)
   Genes: Ecto_sp6_S_contig16_4422_1

29. trans hexadecenoyl-[acp] reductase (RXN-9663)
   a (2E)-hexadec-2-enoyl-[acp] + NADH + H+ -> a palmitoyl-[acp] + NAD+  (cytosol)
   Genes: (Ecto_sp6_S_contig3_8965_1) or (Ecto_sp6_S_contig51_13622_1) or (Ecto_sp6_S_contig75_16644_1)

30. myristoyl-[acyl-carrier-protein] hydrolase (RXN-9549)
   a palmitoyl-[acp] + H2O -> palmitate + a soluble [acyl-carrier protein] + H+  (cytosol)
   Genes: (Ecto_sp6_S_contig19_5505_1) or (Ecto_sp6_S_contig78_16844_1) or (Ecto_sp6_S_contig78_16844_1 and Ecto_sp6_S_contig43_12242_1) or (Ecto_sp6_S_contig43_12242_1)

31. Palmitate:CoA ligase (AMP-forming) (RXN-9623)
   palmitate + coenzyme A + ATP -> palmitoyl-CoA + diphosphate + AMP  (cytosol)
   Genes: (Ecto_sp6_S_contig27_8135_1) or (Ecto_sp6_S_contig22_6790_1) or (Ecto_sp6_S_contig5_13265_1) or (Ecto_sp6_S_contig35_10490_1) or (Ecto_sp6_S_contig49_12998_1) or (Ecto_sp6_S_contig19_5563_1) or (Ecto_sp6_S_contig46_12697_1) or (Ecto_sp6_S_contig5_13269_1) or (Ecto_sp6_S_contig5_13268_1 and Ecto_sp6_S_contig5_13265_1 and Ecto_sp6_S_contig5_13269_1) or (Ecto_sp6_S_contig7_16180_1) or (Ecto_sp6_S_contig5_13268_1) or (Ecto_sp6_S_contig128_2542_1) or (Ecto_sp6_S_contig29_8551_1) or (Ecto_sp6_S_contig5_13265_1 and Ecto_sp6_S_contig5_13269_1)

Genes: Ecto_sp6_S_contig19_5505_1, Ecto_sp6_S_contig78_16844_1, Ecto_sp6_S_contig43_12242_1, Ecto_sp6_S_contig16_4422_1, Ecto_sp6_S_contig5_13268_1, Ecto_sp6_S_contig5_13265_1, Ecto_sp6_S_contig5_13269_1, Ecto_sp6_S_contig35_10490_1, Ecto_sp6_S_contig22_6790_1, Ecto_sp6_S_contig46_12697_1, Ecto_sp6_S_contig19_5563_1, Ecto_sp6_S_contig49_12998_1, Ecto_sp6_S_contig7_16180_1, Ecto_sp6_S_contig27_8135_1, Ecto_sp6_S_contig128_2542_1, Ecto_sp6_S_contig29_8551_1, Ecto_sp6_S_contig134_3219_1, Ecto_sp6_S_contig4_11548_1, Ecto_sp6_S_contig48_12848_1, Ecto_sp6_S_contig18_5224_1, Ecto_sp6_S_contig4_11235_1, Ecto_sp6_S_contig53_13821_1, Ecto_sp6_S_contig53_13820_1, Ecto_sp6_S_contig251_7821_1, Ecto_sp6_S_contig251_7820_1, Ecto_sp6_S_contig1_299_1, Ecto_sp6_S_contig35_10450_1, Ecto_sp6_S_contig12_2046_1, Ecto_sp6_S_contig3_9066_1, Ecto_sp6_S_contig97_18697_1, Ecto_sp6_S_contig22_6860_1, Ecto_sp6_S_contig26_7995_1, Ecto_sp6_S_contig12_2045_1, Ecto_sp6_S_contig62_15040_1, Ecto_sp6_S_contig12_2052_1, Ecto_sp6_S_contig394_11199_1, Ecto_sp6_S_contig394_11198_1, Ecto_sp6_S_contig50_13461_1, Ecto_sp6_S_contig79_16927_1, Ecto_sp6_S_contig22_6859_1, Ecto_sp6_S_contig2_5907_1, Ecto_sp6_S_contig2_5906_1, Ecto_sp6_S_contig51_13622_1, Ecto_sp6_S_contig3_8965_1, Ecto_sp6_S_contig75_16644_1